Isoquinoline alkaloid biosynthesis in Helicobacter pylori (strain F57)
Subsystem of Path2Models BMID000000142779, a genome-scale metabolic model of Helicobacter pylori (strain F57). It holds 2 reactions and 1 gene.
The model assigns no subsystems; reactions are grouped by the KEGG pathway of their KEGG reaction, so a group may be only a fragment of its pathway. Arrows are two-way because the pipeline did not curate directions.

- 2-oxoglutarate + L-tyrosine zwitterion <-> 3-(4-hydroxyphenyl)pyruvate + L-glutamate in the intracellular. L-tyrosine:2-oxoglutarate aminotransferase (EC 2.6.1.1, 2.6.1.5, 2.6.1.57, 2.6.1.9), encoded by HPF57_0694.
- H(+) + H2O + dioxygen + L-tyrosine zwitterion <-> H(+) + NH4(+) + 3-(4-hydroxyphenyl)pyruvate + hydrogen peroxide in the intracellular. L-Tyrosine:oxygen oxidoreductase (deaminating) (EC 1.4.3.2), encoded by HPF57_0694.